Lysine metabolism in Streptococcus pneumoniae SPN7465
Subsystem of AGORA2 Streptococcus pneumoniae SPN7465, a genome-scale metabolic model of Streptococcus pneumoniae SPN7465, version 2.01. It holds 8 reactions and 8 genes.

- L-Aspartate 4-semialdehyde + Pyruvate <=> 4-hydroxy-tetrahydrodipicolinate + H2O + H+ in the cytosol. 4-hydroxy-tetrahydrodipicolinate synthase, encoded by 869313.3.1481.peg or 869313.3.481.peg.
- 4-hydroxy-tetrahydrodipicolinate + H+ + NADH <=> H2O + NAD+ + 2,3,4,5-Tetrahydrodipicolinate in the cytosol. 4-hydroxy-tetrahydrodipicolinate reductase, encoded by 869313.3.1720.peg.
- L-glutamate + H2O + H+ + 2,3,4,5-Tetrahydrodipicolinate => LL-2,6-Diaminoheptanedioate + 2-Oxoglutarate in the cytosol. L,L-diaminopimelate aminotransferase (irreversible), encoded by 869313.3.1940.peg.
- 2-Oxoglutarate + N6-Acetyl-LL-2,6-diaminoheptanedioate <=> N Acetyl L 2 amino 6 oxopimelate + L-glutamate in the cytosol. Acetyl-L,L-diaminopimelate aminotransferase (EC 2.6.1.-), encoded by 869313.3.1939.peg. MetaNetX MNXR36038.
- H2O + H+ + 2,3,4,5-Tetrahydrodipicolinate => L-2-Amino-6-oxopimelate in the cytosol. 2,3,4,5-Tetrahydrodipicolinate conversion to L-2-Amino-6-oxopimelate (spontaneous), no gene assigned.
- H2O + N6-Acetyl-LL-2,6-diaminoheptanedioate => LL-2,6-Diaminoheptanedioate + Acetate in the cytosol. N-acetyl-L,L-diaminopimelate deacetylase irreversible, encoded by SPN7465_RS09745.
- meso-2,6-Diaminoheptanedioate + H+ => CO2 + L-lysine in the cytosol. diaminopimelate decarboxylase (EC 4.1.1.20), encoded by SPN7465_RS08875. MetaNetX MNXR1430.
- H+ + L-lysine => 1,5-Diaminopentane + CO2 in the cytosol. lysine decarboxylase (EC 4.1.1.18), encoded by SPN7465_RS01925. MetaNetX MNXR3346.

Genes: 869313.3.1940.peg, 869313.3.1720.peg, 869313.3.1481.peg, 869313.3.481.peg, 869313.3.1939.peg, SPN7465_RS09745, SPN7465_RS08875, SPN7465_RS01925